# Nucleotide metabolism - Robiginitalea insularis IMCC44478
KEGG pathway ris01232
Organism: Robiginitalea insularis IMCC44478
Derived from the reference map by orthology, which does not show that the pathway is active here.
Only part of this genome's gene assignments is listed here.
Class: Pathway map

Reactions:
- Xanthosine 5'-phosphate => GMP. ATP + Xanthosine 5'-phosphate + Ammonia <=> AMP + Diphosphate + GMP (R01230, EC 6.3.5.2). Catalysed by GMP synthase (glutamine-hydrolysing): guaA (ACT6NV_11750).
- Xanthosine 5'-phosphate => GMP. ATP + Xanthosine 5'-phosphate + L-Glutamine + H2O <=> AMP + Diphosphate + GMP + L-Glutamate (R01231, EC 6.3.5.2). Catalysed by GMP synthase (glutamine-hydrolysing): guaA.
- Uracil => UMP. UMP + Diphosphate <=> Uracil + 5-Phospho-alpha-D-ribose 1-diphosphate (R00966, EC 2.4.2.9). Catalysed by pyrimidine operon attenuation protein / uracil phosphoribosyltransferase: pyrR (ACT6NV_11965).
- Uridine => UMP. ATP + Uridine <=> ADP + UMP (R00964, EC 2.7.1.48). Catalysed by uridine kinase: udk (ACT6NV_01015).
- Uridine => UMP. GTP + Uridine <=> GDP + UMP (R00968, EC 2.7.1.48). Catalysed by uridine kinase: udk.
- Cytidine => CMP. ATP + Cytidine <=> ADP + CMP (R00513, EC 2.7.1.48). Catalysed by uridine kinase: udk.
- Cytidine => CMP. GTP + Cytidine <=> GDP + CMP (R00517, EC 2.7.1.48). Catalysed by uridine kinase: udk.
